One subsystem of AGORA2 Clostridium clostridioforme 90A4, a genome-scale metabolic model of Clostridium clostridioforme 90A4, version 2.01: 97 reactions and 17 genes.

- H+ + Malonyl-[acyl-carrier protein] + Octanoyl-ACP (n-C8:0ACP) → 3-Oxodecanoyl-[acyl-carrier protein] + acyl carrier protein + CO2 in the cytosol. 3-oxoacyl-[acyl-carrier-protein] synthase (n-C10:0) (EC 2.3.1.41), encoded by HMPREF1081_RS05470 and HMPREF1081_RS05445.
- 3-Oxodecanoyl-[acyl-carrier protein] + H+ + NADPH ⇌ (R)-3-Hydroxydecanoyl-[acyl-carrier protein] + NADP+ in the cytosol. 3-oxoacyl-[acyl-carrier-protein] reductase (n-C10:0) (EC 1.1.1.100), encoded by HMPREF1081_RS06635 or HMPREF1081_RS14165 or HMPREF1081_RS03915 or HMPREF1081_RS05450 or HMPREF1081_RS05720 or HMPREF1081_RS11690 or HMPREF1081_RS18395 or HMPREF1081_RS14375.
- 10-methyl-undecanoyl-ACP + H+ + Malonyl-[acyl-carrier protein] → 12-methyl-3-oxo-tridecanoyl-ACP + acyl carrier protein + CO2 in the cytosol. 10-methyl-undecanoyl-ACPmalonyl-[acyl-carrier-protein] C-acyltransferase (decarboxylating) (EC 2.3.1.41), encoded by HMPREF1081_RS05470 and HMPREF1081_RS05445.
- 12-methyl-3-oxo-tridecanoyl-ACP + H+ + NADPH ⇌ 12-methyl-3-hydroxy-tridecanoyl-ACP + NADP+ in the cytosol. 12-methyl-3-oxo-tridecanoyl-ACPNADP+ oxidoreductase (EC 1.1.1.100), encoded by HMPREF1081_RS06635 or HMPREF1081_RS03915 or HMPREF1081_RS14165 or HMPREF1081_RS05720 or HMPREF1081_RS11690 or HMPREF1081_RS14375 or HMPREF1081_RS18395 or HMPREF1081_RS05450.
- Decanoyl-ACP (n-C10:0ACP) + H+ + Malonyl-[acyl-carrier protein] → 3-Oxododecanoyl-[acyl-carrier protein] + acyl carrier protein + CO2 in the cytosol. 3-oxoacyl-[acyl-carrier-protein] synthase (n-C12:0) (EC 2.3.1.41), encoded by HMPREF1081_RS05445 and HMPREF1081_RS05470.
- 3-Oxododecanoyl-[acyl-carrier protein] + H+ + NADPH ⇌ (R)-3-Hydroxydodecanoyl-[acyl-carrier protein] + NADP+ in the cytosol. 3-oxoacyl-[acyl-carrier-protein] reductase (n-C12:0) (EC 1.1.1.100), encoded by HMPREF1081_RS14375 or HMPREF1081_RS18395 or HMPREF1081_RS11690 or HMPREF1081_RS05720 or HMPREF1081_RS05450 or HMPREF1081_RS03915 or HMPREF1081_RS06635 or HMPREF1081_RS14165.
- 12-methyl-tridecanoyl-ACP + H+ + Malonyl-[acyl-carrier protein] → 14-methyl-3-oxo-pentadecanoyl-ACP + acyl carrier protein + CO2 in the cytosol. 12-methyl-tridecanoyl-ACPmalonyl-[acyl-carrier-protein] C-acyltransferase (decarboxylating) (EC 2.3.1.41), encoded by HMPREF1081_RS05470 and HMPREF1081_RS05445.
- 14-methyl-3-oxo-pentadecanoyl-ACP + H+ + NADPH ⇌ 14-methyl-3-hydroxy-pentadecanoyl-ACP + NADP+ in the cytosol. 14-methyl-3-oxo-pentadecanoyl-ACPNADP+ oxidoreductase (EC 1.1.1.100), encoded by HMPREF1081_RS05450 or HMPREF1081_RS11690 or HMPREF1081_RS05720 or HMPREF1081_RS14375 or HMPREF1081_RS18395 or HMPREF1081_RS06635 or HMPREF1081_RS14165 or HMPREF1081_RS03915.
- Dodecanoyl-ACP (n-C12:0ACP) + H+ + Malonyl-[acyl-carrier protein] → 3-Oxotetradecanoyl-[acyl-carrier protein] + acyl carrier protein + CO2 in the cytosol. 3-oxoacyl-[acyl-carrier-protein] synthase (n-C14:0) (EC 2.3.1.41), encoded by HMPREF1081_RS05470 and HMPREF1081_RS05445.
- 3-Oxotetradecanoyl-[acyl-carrier protein] + H+ + NADPH ⇌ (R)-3-Hydroxytetradecanoyl-[acyl-carrier protein] + NADP+ in the cytosol. 3-oxoacyl-[acyl-carrier-protein] reductase (n-C14:0) (EC 1.1.1.100), encoded by HMPREF1081_RS05720 or HMPREF1081_RS11690 or HMPREF1081_RS18395 or HMPREF1081_RS14375 or HMPREF1081_RS05450 or HMPREF1081_RS06635 or HMPREF1081_RS03915 or HMPREF1081_RS14165.
- H+ + Malonyl-[acyl-carrier protein] + Myristoyl-ACP (n-C14:0ACP) → 3-Oxohexadecanoyl-[acyl-carrier protein] + acyl carrier protein + CO2 in the cytosol. 3-oxoacyl-[acyl-carrier-protein] synthase (n-C16:0) (EC 2.3.1.41), encoded by HMPREF1081_RS05470 and HMPREF1081_RS05445.
- 3-Oxohexadecanoyl-[acyl-carrier protein] + H+ + NADPH ⇌ R-3-hydroxypalmitoyl-[acyl-carrier protein] + NADP+ in the cytosol. 3-oxoacyl-[acyl-carrier-protein] reductase (n-C16:0) (EC 1.1.1.100), encoded by HMPREF1081_RS06635 or HMPREF1081_RS14165 or HMPREF1081_RS03915 or HMPREF1081_RS14375 or HMPREF1081_RS18395 or HMPREF1081_RS11690 or HMPREF1081_RS05720 or HMPREF1081_RS05450.
- H+ + Malonyl-[acyl-carrier protein] + Palmitoyl-ACP (n-C16:0ACP) → 3-Oxooctadecanoyl-[acyl-carrier protein] + acyl carrier protein + CO2 in the cytosol. 3-oxoacyl-[acyl-carrier-protein] synthase (n-C18:0) (EC 2.3.1.41), encoded by HMPREF1081_RS05445 and HMPREF1081_RS05470.
- 3-Oxooctadecanoyl-[acyl-carrier protein] + H+ + NADPH ⇌ (R)-3-Hydroxyoctadecanoyl-[acyl-carrier protein] + NADP+ in the cytosol. 3-oxoacyl-[acyl-carrier-protein] reductase (n-C18:0) (EC 1.1.1.100), encoded by HMPREF1081_RS03915 or HMPREF1081_RS14165 or HMPREF1081_RS06635 or HMPREF1081_RS05450 or HMPREF1081_RS18395 or HMPREF1081_RS14375 or HMPREF1081_RS05720 or HMPREF1081_RS11690.
- 2-methylpropionyl-ACP,isobutyryl-ACP + H+ + Malonyl-[acyl-carrier protein] → 4-methyl-3-oxo-pentanoyl-ACP + acyl carrier protein + CO2 in the cytosol. 2-methylpropionyl-ACPmalonyl-[acyl-carrier-protein] C-acyltransferase (decarboxylating) (EC 2.3.1.41), encoded by HMPREF1081_RS05470 and HMPREF1081_RS05445.
- 4-methyl-3-oxo-pentanoyl-ACP + H+ + NADPH ⇌ 4-methyl-3-hydroxy-pentanoyl-ACP + NADP+ in the cytosol. 4-methyl-3-oxo-pentanoyl-ACPNADP+ oxidoreductase (EC 1.1.1.100), encoded by HMPREF1081_RS06635 or HMPREF1081_RS03915 or HMPREF1081_RS14165 or HMPREF1081_RS05450 or HMPREF1081_RS11690 or HMPREF1081_RS05720 or HMPREF1081_RS18395 or HMPREF1081_RS14375.
- 3-methylbutanoyl-ACP,isovaleryl-ACP + H+ + Malonyl-[acyl-carrier protein] → 5-methyl-3-oxo-hexanoyl-ACP + acyl carrier protein + CO2 in the cytosol. 3-methylbutanoyl-ACPmalonyl-[acyl-carrier-protein] C-acyltransferase (decarboxylating) (EC 2.3.1.41), encoded by HMPREF1081_RS05445 and HMPREF1081_RS05470.
- 5-methyl-3-oxo-hexanoyl-ACP + H+ + NADPH ⇌ 5-methyl-3-hydroxy-hexanoyl-ACP + NADP+ in the cytosol. 5-methyl-3-oxo-hexanoyl-ACPNADP+ oxidoreductase (EC 1.1.1.100), encoded by HMPREF1081_RS06635 or HMPREF1081_RS03915 or HMPREF1081_RS14165 or HMPREF1081_RS05720 or HMPREF1081_RS11690 or HMPREF1081_RS18395 or HMPREF1081_RS14375 or HMPREF1081_RS05450.
- 5-methyl-3-hydroxy-hexanoyl-ACP → 5-methyl-trans-hex-2-enoyl-ACP + H2O in the cytosol. 5-methyl-3-hydroxy-hexanoyl-ACP hydro-lyase (EC 4.2.1.59), no gene assigned.
- 5-methyl-trans-hex-2-enoyl-ACP + H+ + NADPH → 5-methyl-hexanoyl-ACP + NADP+ in the cytosol. 5mthex2eACP[c][e]:nad[c]P+ oxidoreductase (A-specific) (EC 1.3.1.10), no gene assigned.
- 5-methyl-hexanoyl-ACP + H+ + Malonyl-[acyl-carrier protein] → 7-methyl-3-oxo-octanoyl-ACP + acyl carrier protein + CO2 in the cytosol. 5-methyl-hexanoyl-ACPmalonyl-[acyl-carrier-protein] C-acyltransferase (decarboxylating) (EC 2.3.1.41), encoded by HMPREF1081_RS05445 and HMPREF1081_RS05470.
- 7-methyl-3-oxo-octanoyl-ACP + H+ + NADPH ⇌ 7-methyl-3-hydroxy-octanoyl-ACP + NADP+ in the cytosol. 7-methyl-3-oxo-octanoyl-ACPNADP+ oxidoreductase (EC 1.1.1.100), encoded by HMPREF1081_RS14165 or HMPREF1081_RS06635 or HMPREF1081_RS03915 or HMPREF1081_RS11690 or HMPREF1081_RS05720 or HMPREF1081_RS18395 or HMPREF1081_RS14375 or HMPREF1081_RS05450.
- 7-methyl-3-hydroxy-octanoyl-ACP → 7-methyl-trans-oct-2-enoyl-ACP + H2O in the cytosol. 7-methyl-3-hydroxy-octanoyl-ACP hydro-lyase (EC 4.2.1.59), no gene assigned.
- 7-methyl-trans-oct-2-enoyl-ACP + H+ + NADPH → 7-methyl-octanoyl-ACP + NADP+ in the cytosol. 7mtoct2eACP[c][e]:nad[c]P+ oxidoreductase (A-specific) (EC 1.3.1.10), no gene assigned.
- 7-methyl-octanoyl-ACP + H+ + Malonyl-[acyl-carrier protein] → 9-methyl-3-oxo-decanoyl-ACP + acyl carrier protein + CO2 in the cytosol. 7-methyl-octanoyl-ACPmalonyl-[acyl-carrier-protein] C-acyltransferase (decarboxylating) (EC 2.3.1.41), encoded by HMPREF1081_RS05470 and HMPREF1081_RS05445.
- 9-methyl-3-oxo-decanoyl-ACP + H+ + NADPH ⇌ 9-methyl-3-hydroxy-decanoyl-ACP + NADP+ in the cytosol. 9-methyl-3-oxo-decanoyl-ACPNADP+ oxidoreductase (EC 1.1.1.100), encoded by HMPREF1081_RS05450 or HMPREF1081_RS14375 or HMPREF1081_RS18395 or HMPREF1081_RS05720 or HMPREF1081_RS11690 or HMPREF1081_RS06635 or HMPREF1081_RS03915 or HMPREF1081_RS14165.
- 9-methyl-3-hydroxy-decanoyl-ACP → 9-methyl-trans-dec-2-enoyl-ACP + H2O in the cytosol. 9-methyl-3-hydroxy-decanoyl-ACP hydro-lyase (EC 4.2.1.59), no gene assigned.
- 9-methyl-trans-dec-2-enoyl-ACP + H+ + NADPH → 9-methyl-decanoyl-ACP + NADP+ in the cytosol. 9mtdec2eACP[c][e]:nad[c]P+ oxidoreductase (A-specific (EC 1.3.1.10), no gene assigned.
- 9-methyl-decanoyl-ACP + H+ + Malonyl-[acyl-carrier protein] → 11-methyl-3-oxo-dodecanoyl-ACP + acyl carrier protein + CO2 in the cytosol. 9-methyl-decanoyl-ACPmalonyl-[acyl-carrier-protein] C-acyltransferase (decarboxylating) (EC 2.3.1.41), encoded by HMPREF1081_RS05470 and HMPREF1081_RS05445.
- 11-methyl-3-oxo-dodecanoyl-ACP + H+ + NADPH ⇌ 11-methyl-3-hydroxy-dodecanoyl-ACP + NADP+ in the cytosol. 11-methyl-3-oxo-dodecanoyl-ACPNADP+ oxidoreductase (EC 1.1.1.100), encoded by HMPREF1081_RS14375 or HMPREF1081_RS18395 or HMPREF1081_RS11690 or HMPREF1081_RS05720 or HMPREF1081_RS05450 or HMPREF1081_RS06635 or HMPREF1081_RS14165 or HMPREF1081_RS03915.
- 11-methyl-3-hydroxy-dodecanoyl-ACP → 11-methyl-trans-dodec-2-enoyl-ACP + H2O in the cytosol. 11-methyl-3-hydroxy-dodecanoyl-ACP hydro-lyase (EC 4.2.1.59), no gene assigned.
- 11-methyl-trans-dodec-2-enoyl-ACP + H+ + NADPH → 11-methyl-dodecanoyl-ACP + NADP+ in the cytosol. 11mtddec2eACP[c][e]:nad[c]P+ oxidoreductase (A-specific) (EC 1.3.1.10), no gene assigned.
- 11-methyl-dodecanoyl-ACP + H+ + Malonyl-[acyl-carrier protein] → 13-methyl-3-oxo-tetra-decanoyl-ACP + acyl carrier protein + CO2 in the cytosol. 11-methyl-dodecanoyl-ACPmalonyl-[acyl-carrier-protein] C-acyltransferase (decarboxylating) (EC 2.3.1.41), encoded by HMPREF1081_RS05470 and HMPREF1081_RS05445.
- 13-methyl-3-oxo-tetra-decanoyl-ACP + H+ + NADPH ⇌ 13-methyl-3-hydroxy-tetra-decanoyl-ACP + NADP+ in the cytosol. 13-methyl-3-oxo-tetra-decanoyl-ACPNADP+ oxidoreductase (EC 1.1.1.100), encoded by HMPREF1081_RS11690 or HMPREF1081_RS05720 or HMPREF1081_RS14375 or HMPREF1081_RS18395 or HMPREF1081_RS05450 or HMPREF1081_RS03915 or HMPREF1081_RS06635 or HMPREF1081_RS14165.
- 13-methyl-3-hydroxy-tetra-decanoyl-ACP → 13-methyl-trans-tetra-dec-2-enoyl-ACP + H2O in the cytosol. 13-methyl-3-hydroxy-tetra-decanoyl-ACP hydro-lyase (EC 4.2.1.59), no gene assigned.
- 13-methyl-trans-tetra-dec-2-enoyl-ACP + H+ + NADPH → 13-methyl-tetra-decanoyl-ACP + NADP+ in the cytosol. 13mtmrs2eACP[c][e]:nad[c]P+ oxidoreductase (A-specific) (EC 1.3.1.10), no gene assigned.
- 13-methyl-tetra-decanoyl-ACP + H+ + Malonyl-[acyl-carrier protein] → 15-methyl-3-oxo-hexa-decanoyl-ACP + acyl carrier protein + CO2 in the cytosol. 13-methyl-tetra-decanoyl-ACPmalonyl-[acyl-carrier-protein] C-acyltransferase (decarboxylating) (EC 2.3.1.41), encoded by HMPREF1081_RS05445 and HMPREF1081_RS05470.
- 15-methyl-3-oxo-hexa-decanoyl-ACP + H+ + NADPH ⇌ 15-methyl-3-hydroxy-hexa-decanoyl-ACP + NADP+ in the cytosol. 15-methyl-3-oxo-hexa-decanoyl-ACPNADP+ oxidoreductase (EC 1.1.1.100), encoded by HMPREF1081_RS05720 or HMPREF1081_RS11690 or HMPREF1081_RS18395 or HMPREF1081_RS14375 or HMPREF1081_RS05450 or HMPREF1081_RS06635 or HMPREF1081_RS03915 or HMPREF1081_RS14165.
- 15-methyl-3-hydroxy-hexa-decanoyl-ACP → 15-methyl-trans-hexa-dec-2-enoyl-ACP + H2O in the cytosol. 15-methyl-3-hydroxy-hexa-decanoyl-ACP hydro-lyase (EC 4.2.1.59), no gene assigned.
- 15-methyl-trans-hexa-dec-2-enoyl-ACP + H+ + NADPH → 15-methyl-hexa-decanoyl-ACP + NADP+ in the cytosol. 15mtpalm2eACP[c][e]:nad[c]P+ oxidoreductase (A-specific) (EC 1.3.1.10), no gene assigned.
- 2-methylbutanoyl-ACP,2-methylbutyryl-ACP + H+ + Malonyl-[acyl-carrier protein] → 4-methyl-3-oxo-hexanoyl-ACP + acyl carrier protein + CO2 in the cytosol. 4-methyl-3-oxo-hexanoyl-ACPmalonyl-[acyl-carrier-protein] C-acyltransferase (decarboxylating) (EC 2.3.1.41), encoded by HMPREF1081_RS05445 and HMPREF1081_RS05470.
- 4-methyl-3-oxo-hexanoyl-ACP + H+ + NADPH ⇌ 4-methyl-3-hydroxy-hexanoyl-ACP + NADP+ in the cytosol. 4-methyl-3-oxo-hexanoyl-ACPNADP+ oxidoreductase (EC 1.1.1.100), encoded by HMPREF1081_RS03915 or HMPREF1081_RS06635 or HMPREF1081_RS14165 or HMPREF1081_RS05720 or HMPREF1081_RS11690 or HMPREF1081_RS14375 or HMPREF1081_RS18395 or HMPREF1081_RS05450.
- 4-methyl-3-hydroxy-hexanoyl-ACP → 4-methyl-trans-hex-2-enoyl-ACP + H2O in the cytosol. 4-methyl-3-hydroxy-hexanoyl-ACP hydro-lyase (EC 4.2.1.59), no gene assigned.
- 4-methyl-trans-hex-2-enoyl-ACP + H+ + NADPH → 4-methyl-hexanoyl-ACP + NADP+ in the cytosol. 4mthex2eACP[c][e]:nad[c]P+ oxidoreductase (A-specific) (EC 1.3.1.10), no gene assigned.
- 4-methyl-hexanoyl-ACP + H+ + Malonyl-[acyl-carrier protein] → 6-methyl-3-oxo-octanoyl-ACP + acyl carrier protein + CO2 in the cytosol. 4-methyl-hexanoyl-ACPmalonyl-[acyl-carrier-protein] C-acyltransferase (decarboxylating) (EC 2.3.1.41), encoded by HMPREF1081_RS05445 and HMPREF1081_RS05470.
- 6-methyl-3-oxo-octanoyl-ACP + H+ + NADPH ⇌ 6-methyl-3-hydroxy-octanoyl-ACP + NADP+ in the cytosol. 6-methyl-3-oxo-octanoyl-ACPNADP+ oxidoreductase (EC 1.1.1.100), encoded by HMPREF1081_RS05720 or HMPREF1081_RS11690 or HMPREF1081_RS14375 or HMPREF1081_RS18395 or HMPREF1081_RS05450 or HMPREF1081_RS14165 or HMPREF1081_RS03915 or HMPREF1081_RS06635.
- 6-methyl-3-hydroxy-octanoyl-ACP → 6-methyl-trans-oct-2-enoyl-ACP + H2O in the cytosol. 6-methyl-3-hydroxy-octanoyl-ACP hydro-lyase (EC 4.2.1.59), no gene assigned.
- 6-methyl-trans-oct-2-enoyl-ACP + H+ + NADPH → 6-methyl-octanoyl-ACP + NADP+ in the cytosol. 6mtoct2eACP[c][e]:nad[c]P+ oxidoreductase (A-specific) (EC 1.3.1.10), no gene assigned.
- 6-methyl-octanoyl-ACP + H+ + Malonyl-[acyl-carrier protein] → 8-methyl-3-oxo-decanoyl-ACP + acyl carrier protein + CO2 in the cytosol. 6-methyl-octanoyl-ACPmalonyl-[acyl-carrier-protein] C-acyltransferase (decarboxylating) (EC 2.3.1.41), encoded by HMPREF1081_RS05445 and HMPREF1081_RS05470.
- 8-methyl-3-oxo-decanoyl-ACP + H+ + NADPH ⇌ 8-methyl-3-hydroxy-decanoyl-ACP + NADP+ in the cytosol. 8-methyl-3-oxo-decanoyl-ACPNADP+ oxidoreductase (EC 1.1.1.100), encoded by HMPREF1081_RS14165 or HMPREF1081_RS03915 or HMPREF1081_RS06635 or HMPREF1081_RS05720 or HMPREF1081_RS11690 or HMPREF1081_RS14375 or HMPREF1081_RS18395 or HMPREF1081_RS05450.
- 8-methyl-3-hydroxy-decanoyl-ACP → 8-methyl-trans-dec-2-enoyl-ACP + H2O in the cytosol. 8-methyl-3-hydroxy-decanoyl-ACP hydro-lyase (EC 4.2.1.59), no gene assigned.
- 8-methyl-trans-dec-2-enoyl-ACP + H+ + NADPH → 8-methyl-decanoyl-ACP + NADP+ in the cytosol. 8mtdec2eACP[c][e]:nad[c]P+ oxidoreductase (A-specific) (EC 1.3.1.10), no gene assigned.
- 8-methyl-decanoyl-ACP + H+ + Malonyl-[acyl-carrier protein] → 10-methyl-3-oxo-dodecanoyl-ACP + acyl carrier protein + CO2 in the cytosol. 8-methyl-decanoyl-ACPmalonyl-[acyl-carrier-protein] C-acyltransferase (decarboxylating) (EC 2.3.1.41), encoded by HMPREF1081_RS05445 and HMPREF1081_RS05470.
- 10-methyl-3-oxo-dodecanoyl-ACP + H+ + NADPH ⇌ 10-methyl-3-hydroxy-dodecanoyl-ACP + NADP+ in the cytosol. 10-methyl-3-oxo-dodecanoyl-ACPNADP+ oxidoreductase (EC 1.1.1.100), encoded by HMPREF1081_RS05450 or HMPREF1081_RS14375 or HMPREF1081_RS18395 or HMPREF1081_RS11690 or HMPREF1081_RS05720 or HMPREF1081_RS06635 or HMPREF1081_RS14165 or HMPREF1081_RS03915.
- 10-methyl-3-hydroxy-dodecanoyl-ACP → 10-methyl-trans-dodec-2-enoyl-ACP + H2O in the cytosol. 10-methyl-3-hydroxy-dodecanoyl-ACP hydro-lyase (EC 4.2.1.59), no gene assigned.
- 10-methyl-trans-dodec-2-enoyl-ACP + H+ + NADPH → 10-methyl-dodecanoyl-ACP + NADP+ in the cytosol. 10mtddec2eACP[c][e]:nad[c]P+ oxidoreductase (A-specific) (EC 1.3.1.10), no gene assigned.
- 10-methyl-dodecanoyl-ACP + H+ + Malonyl-[acyl-carrier protein] → 12-methyl-3-oxo-tetra-decanoyl-ACP + acyl carrier protein + CO2 in the cytosol. 10-methyl-dodecanoyl-ACPmalonyl-[acyl-carrier-protein] C-acyltransferase (decarboxylating) (EC 2.3.1.41), encoded by HMPREF1081_RS05470 and HMPREF1081_RS05445.
- 12-methyl-3-oxo-tetra-decanoyl-ACP + H+ + NADPH ⇌ 12-methyl-3-hydroxy-tetra-decanoyl-ACP + NADP+ in the cytosol. 12-methyl-3-oxo-tetra-decanoyl-ACPNADP+ oxidoreductase (EC 1.1.1.100), encoded by HMPREF1081_RS06635 or HMPREF1081_RS14165 or HMPREF1081_RS03915 or HMPREF1081_RS18395 or HMPREF1081_RS14375 or HMPREF1081_RS11690 or HMPREF1081_RS05720 or HMPREF1081_RS05450.
- 12-methyl-3-hydroxy-tetra-decanoyl-ACP → 12-methyl-trans-tetra-dec-2-enoyl-ACP + H2O in the cytosol. 12-methyl-3-hydroxy-tetra-decanoyl-ACP hydro-lyase (EC 4.2.1.59), no gene assigned.
- 12-methyl-trans-tetra-dec-2-enoyl-ACP + H+ + NADPH → 12-methyl-tetra-decanoyl-ACP + NADP+ in the cytosol. 12mtmrs2eACP[c][e]:nad[c]P+ oxidoreductase (A-specific) (EC 1.3.1.10), no gene assigned.
- 12-methyl-tetra-decanoyl-ACP + H+ + Malonyl-[acyl-carrier protein] → 14-methyl-3-oxo-hexa-decanoyl-ACP + acyl carrier protein + CO2 in the cytosol. 12-methyl-tetra-decanoyl-ACPmalonyl-[acyl-carrier-protein] C-acyltransferase (decarboxylating) (EC 2.3.1.41), encoded by HMPREF1081_RS05470 and HMPREF1081_RS05445.
- 14-methyl-3-oxo-hexa-decanoyl-ACP + H+ + NADPH ⇌ 14-methyl-3-hydroxy-hexa-decanoyl-ACP + NADP+ in the cytosol. 14-methyl-3-oxo-hexa-decanoyl-ACPNADP+ oxidoreductase (EC 1.1.1.100), encoded by HMPREF1081_RS05450 or HMPREF1081_RS05720 or HMPREF1081_RS11690 or HMPREF1081_RS14375 or HMPREF1081_RS18395 or HMPREF1081_RS03915 or HMPREF1081_RS14165 or HMPREF1081_RS06635.
- 14-methyl-3-hydroxy-hexa-decanoyl-ACP → 14-methyl-trans-hexa-dec-2-enoyl-ACP + H2O in the cytosol. 14-methyl-3-hydroxy-hexa-decanoyl-ACP hydro-lyase (EC 4.2.1.59), no gene assigned.
- 14-methyl-trans-hexa-dec-2-enoyl-ACP + H+ + NADPH → 14-methyl-hexa-decanoyl-ACP + NADP+ in the cytosol. 14mtpalm2eACP[c][e]:nad[c]P+ oxidoreductase (A-specific) (EC 1.3.1.10), no gene assigned.
- 4-methyl-pentanoyl-ACP + H+ + Malonyl-[acyl-carrier protein] → 6-methyl-3-oxo-heptanoyl-ACP + acyl carrier protein + CO2 in the cytosol. 4-methyl-pentanoyl-ACPmalonyl-[acyl-carrier-protein] C-acyltransferase (decarboxylating) (EC 2.3.1.41), encoded by HMPREF1081_RS05470 and HMPREF1081_RS05445.
- 6-methyl-3-oxo-heptanoyl-ACP + H+ + NADPH ⇌ 6-methyl-3-hydroxy-heptanoyl-ACP + NADP+ in the cytosol. 6-methyl-3-oxo-heptanoyl-ACPNADP+ oxidoreductase (EC 1.1.1.100), encoded by HMPREF1081_RS14375 or HMPREF1081_RS18395 or HMPREF1081_RS11690 or HMPREF1081_RS05720 or HMPREF1081_RS05450 or HMPREF1081_RS03915 or HMPREF1081_RS06635 or HMPREF1081_RS14165.
- Butyryl-ACP (n-C4:0ACP) + H+ + Malonyl-[acyl-carrier protein] → 3-Oxohexanoyl-[acyl-carrier protein] + acyl carrier protein + CO2 in the cytosol. 3-oxoacyl-[acyl-carrier-protein] synthase (n-C6:0) (EC 2.3.1.41), encoded by HMPREF1081_RS05445 and HMPREF1081_RS05470.
- 3-Oxohexanoyl-[acyl-carrier protein] + H+ + NADPH ⇌ (R)-3-Hydroxyhexanoyl-[acyl-carrier protein] + NADP+ in the cytosol. 3-oxoacyl-[acyl-carrier-protein] reductase (n-C6:0) (EC 1.1.1.100), encoded by HMPREF1081_RS03915 or HMPREF1081_RS06635 or HMPREF1081_RS14165 or HMPREF1081_RS05450 or HMPREF1081_RS14375 or HMPREF1081_RS18395 or HMPREF1081_RS11690 or HMPREF1081_RS05720.
- 6-methyl-heptanoyl-ACP + H+ + Malonyl-[acyl-carrier protein] → 8-methyl-3-oxo-nonanoyl-ACP + acyl carrier protein + CO2 in the cytosol. 6-methyl-heptanoyl-ACPmalonyl-[acyl-carrier-protein] C-acyltransferase (decarboxylating) (EC 2.3.1.41), encoded by HMPREF1081_RS05470 and HMPREF1081_RS05445.
- 8-methyl-3-oxo-nonanoyl-ACP + H+ + NADPH ⇌ 8-methyl-3-hydroxy-nonanoyl-ACP + NADP+ in the cytosol. 8-methyl-3-oxo-nonanoyl-ACPNADP+ oxidoreductase (EC 1.1.1.100), encoded by HMPREF1081_RS06635 or HMPREF1081_RS03915 or HMPREF1081_RS14165 or HMPREF1081_RS05450 or HMPREF1081_RS05720 or HMPREF1081_RS11690 or HMPREF1081_RS14375 or HMPREF1081_RS18395.
- H+ + Hexanoyl-ACP (n-C6:0ACP) + Malonyl-[acyl-carrier protein] → 3-Oxooctanoyl-[acyl-carrier protein] + acyl carrier protein + CO2 in the cytosol. 3-oxoacyl-[acyl-carrier-protein] synthase (n-C8:0) (EC 2.3.1.41), encoded by HMPREF1081_RS05470 and HMPREF1081_RS05445.
- 3-Oxooctanoyl-[acyl-carrier protein] + H+ + NADPH ⇌ (R)-3-Hydroxyoctanoyl-[acyl-carrier protein] + NADP+ in the cytosol. 3-oxoacyl-[acyl-carrier-protein] reductase (n-C8:0) (EC 1.1.1.100), encoded by HMPREF1081_RS05450 or HMPREF1081_RS18395 or HMPREF1081_RS14375 or HMPREF1081_RS05720 or HMPREF1081_RS11690 or HMPREF1081_RS03915 or HMPREF1081_RS14165 or HMPREF1081_RS06635.
- 8-methyl-nonanoyl-ACP + H+ + Malonyl-[acyl-carrier protein] → 10-methyl-3-oxo-undecanoyl-ACP + acyl carrier protein + CO2 in the cytosol. 8-methyl-nonanoyl-ACPmalonyl-[acyl-carrier-protein] C-acyltransferase (decarboxylating) (EC 2.3.1.41), encoded by HMPREF1081_RS05445 and HMPREF1081_RS05470.
- 10-methyl-3-oxo-undecanoyl-ACP + H+ + NADPH ⇌ 10-methyl-3-hydroxy-undecanoyl-ACP + NADP+ in the cytosol. 10-methyl-3-oxo-undecanoyl-ACPNADP+ oxidoreductase (EC 1.1.1.100), encoded by HMPREF1081_RS05720 or HMPREF1081_RS11690 or HMPREF1081_RS14375 or HMPREF1081_RS18395 or HMPREF1081_RS05450 or HMPREF1081_RS03915 or HMPREF1081_RS06635 or HMPREF1081_RS14165.
- (R)-3-hydroxybutanoyl-CoA(4-) ⇌ crotonoyl-CoA(4-) + H2O in the cytosol. 3-hydroxyacyl-CoA ((R)-3-hydroxybutanoyl-CoA) (EC 4.2.1.55), encoded by HMPREF1081_RS06680.
- ATP + CoA + tetradecanoate (n-C14:0) → AMP + Diphosphate + Tetradecanoyl-CoA (n-C14:0CoA) in the cytosol. Fatty-Acid- Coenzyme A Ligase (Tetradecanoate) (EC 6.2.1.3), encoded by HMPREF1081_RS27905 or WP_002585911.1 or HMPREF1081_RS25980 or HMPREF1081_RS22770 or HMPREF1081_RS05820.
- ATP + CoA + Hexadecanoate (n-C16:0) → AMP + Palmitoyl-CoA (n-C16:0CoA) + Diphosphate in the cytosol. C160 Fatty Acid Activation (EC 6.2.1.3), encoded by HMPREF1081_RS05820 or HMPREF1081_RS22770 or HMPREF1081_RS25980 or WP_002585911.1 or HMPREF1081_RS27905.
- ATP + CoA + Hexadecenoate (n-C16:1) ⇌ AMP + Hexadecenoyl-CoA (n-C16:1CoA) + Diphosphate in the cytosol. Fatty-Acid- Coenzyme A Ligase (Hexadecenoate), encoded by HMPREF1081_RS22770 or HMPREF1081_RS25980 or WP_002585911.1 or HMPREF1081_RS05820 or HMPREF1081_RS27905.
- ATP + CoA + octadecanoate (n-C18:0) → AMP + Diphosphate + Stearoyl-CoA (n-C18:0CoA) in the cytosol. C180 Fatty Acid Activation (EC 6.2.1.3), encoded by HMPREF1081_RS27905 or HMPREF1081_RS05820 or WP_002585911.1 or HMPREF1081_RS25980 or HMPREF1081_RS22770.
- ATP + CoA + octadecenoate (n-C18:1) → AMP + Octadecenoyl-CoA (n-C18:1CoA) + Diphosphate in the cytosol. C181 Fatty Acid Activation (EC 6.2.1.3), encoded by HMPREF1081_RS22770 or WP_002585911.1 or HMPREF1081_RS25980 or HMPREF1081_RS05820 or HMPREF1081_RS27905.
- ATP + CoA + Fatty acid (Anteiso-C15:0) ⇌ fa4coa,Anteiso-C15:0 CoA Anteisopentadecanoyl-CoA + AMP + Diphosphate in the cytosol. fatty-acid--CoA ligase (ANTEISO15) (EC 6.2.1.3), encoded by HMPREF1081_RS22770 or HMPREF1081_RS25980 or WP_002585911.1 or HMPREF1081_RS05820 or HMPREF1081_RS27905.
- ATP + CoA + Fatty acid (Anteiso-C17:0) ⇌ fa12coa,Anteiso-C17:0 CoA Anteisoheptadecanoyl-CoA + AMP + Diphosphate in the cytosol. fatty-acid--CoA ligase (ANTEISO17) (EC 6.2.1.3), encoded by HMPREF1081_RS27905 or WP_002585911.1 or HMPREF1081_RS25980 or HMPREF1081_RS22770 or HMPREF1081_RS05820.
- ATP + CoA + Fatty acid (Iso-C14:0) ⇌ AMP + fa1coa,Iso-C14:0 CoA Isotetradecanoyl-CoA + Diphosphate in the cytosol. fatty-acid--CoA ligase (ISO14) (EC 6.2.1.3), encoded by HMPREF1081_RS05820 or HMPREF1081_RS25980 or WP_002585911.1 or HMPREF1081_RS22770 or HMPREF1081_RS27905.
- ATP + CoA + Fatty acid (Iso-C15:0) ⇌ AMP + fa3coa,Iso-C15:0 CoA Isopentadecanoyl-CoA + Diphosphate in the cytosol. fatty-acid--CoA ligase (ISO15) (EC 6.2.1.3), encoded by HMPREF1081_RS27905 or WP_002585911.1 or HMPREF1081_RS25980 or HMPREF1081_RS22770 or HMPREF1081_RS05820.
- ATP + CoA + Fatty acid (iso-C16:0) ⇌ AMP + fa6coa,Iso-C16:0 CoA Isohexadecanoyl-CoA + Diphosphate in the cytosol. fatty-acid--CoA ligase (ISO16) (EC 6.2.1.3), encoded by WP_002585911.1 or HMPREF1081_RS25980 or HMPREF1081_RS22770 or HMPREF1081_RS05820 or HMPREF1081_RS27905.
- ATP + CoA + Fatty acid (Iso-C17:0) ⇌ AMP + fa11coa, Iso-C17:0 CoA Isoheptadecanoyl-CoA + Diphosphate in the cytosol. fatty-acid--CoA ligase (ISO17) (EC 6.2.1.3), encoded by WP_002585911.1 or HMPREF1081_RS25980 or HMPREF1081_RS22770 or HMPREF1081_RS05820 or HMPREF1081_RS27905.
- Acetoacetyl-CoA + H+ + NADH ⇌ (S)-3-hydroxybutanoyl-CoA(4-) + NAD+ in the cytosol. 3-hydroxyacyl-CoA dehydrogenase (acetoacetyl-CoA) (EC 1.1.1.35), encoded by (unknown gene and HMPREF1081_RS06685) or HMPREF1081_RS06685.
- 3-Oxohexanoyl-CoA + H+ + NADH ⇌ (S)-3-Hydroxyhexanoyl-CoA + NAD+ in the cytosol. 3-hydroxyacyl-CoA dehydrogenase (3-oxohexanoyl-CoA) (EC 1.1.1.35), encoded by (HMPREF1081_RS06685 and unknown gene) or HMPREF1081_RS06685.
- 3-Oxooctanoyl-CoA + H+ + NADH ⇌ (S)-3-Hydroxyoctanoyl-CoA + NAD+ in the cytosol. 3-hydroxyacyl-CoA dehydrogenase (3-oxooctanoyl-CoA) (EC 1.1.1.35), encoded by (HMPREF1081_RS06685 and unknown gene) or HMPREF1081_RS06685.
- 3-Oxodecanoyl-CoA + H+ + NADH ⇌ (S)-3-Hydroxydecanoyl-CoA + NAD+ in the cytosol. 3-hydroxyacyl-CoA dehydrogenase (3-oxodecanoyl-CoA) (EC 1.1.1.35), encoded by (unknown gene and HMPREF1081_RS06685) or HMPREF1081_RS06685.
- 3-Oxododecanoyl-CoA + H+ + NADH ⇌ (S)-3-Hydroxydodecanoyl-CoA + NAD+ in the cytosol. 3-hydroxyacyl-CoA dehydrogenase (3-oxododecanoyl-CoA) (EC 1.1.1.35), encoded by (HMPREF1081_RS06685 and unknown gene) or HMPREF1081_RS06685.
- 3-Oxotetradecanoyl-CoA + H+ + NADH ⇌ (S)-3-Hydroxytetradecanoyl-CoA + NAD+ in the cytosol. 3-hydroxyacyl-CoA dehydrogenase (3-oxotetradecanoyl-CoA) (EC 1.1.1.35), encoded by (HMPREF1081_RS06685 and unknown gene) or HMPREF1081_RS06685.
- 3-oxopalmitoyl-CoA(4-) + H+ + NADH ⇌ (S)-3-Hydroxyhexadecanoyl-CoA + NAD+ in the cytosol. 3-hydroxyacyl-CoA dehydrogenase (3-oxohexadecanoyl-CoA) (EC 1.1.1.35), encoded by (HMPREF1081_RS06685 and unknown gene) or HMPREF1081_RS06685.
- (2S,3S)-3-hydroxy-2-methylbutanoyl-CoA(4-) + NAD+ ⇌ 2-methylacetoacetyl-CoA(4-) + H+ + NADH in the cytosol. 3-hydroxyacyl-CoA dehydrogenase (2-Methylacetoacetyl-CoA) (EC 1.1.1.35), encoded by (HMPREF1081_RS06685 and unknown gene) or HMPREF1081_RS06685.
- (3S)-3-Hydroxyadipyl-CoA + NAD+ → H+ + NADH + 3-Oxoadipyl-CoA in the cytosol. 3-hydroxyadipyl-CoA dehydrogenase (NADH) (EC 1.1.1.35), encoded by (HMPREF1081_RS06685 and unknown gene) or HMPREF1081_RS06685.
- Acetyl-ACP + H+ + Malonyl-[acyl-carrier protein] → acyl carrier protein + Acetoacetyl-ACP + CO2 in the cytosol. beta-ketoacyl-ACP synthase (EC 2.3.1.41), encoded by HMPREF1081_RS05445 and HMPREF1081_RS05470.
- Acetoacetyl-ACP + H+ + NADPH ⇌ (3R)-3-Hydroxyacyl-[acyl-carrier protein] + NADP+ in the cytosol. 3-oxoacyl-[acyl-carrier-protein] reductase (n-C4:0) (EC 1.1.1.100), encoded by HMPREF1081_RS05450 or HMPREF1081_RS11690 or HMPREF1081_RS05720 or HMPREF1081_RS14375 or HMPREF1081_RS18395 or HMPREF1081_RS03915 or HMPREF1081_RS06635 or HMPREF1081_RS14165.

Subsystem: Fatty acid synthesis